filtered-Reactions.tbl (DriesClose/Validation-PaRMMoSaHN): fatty acid salvage
Organism: an organism or community that the file does not name
19 reactions and 2 genes.

1. Succinyl-CoA:acetyl-CoA C-acyltransferase (rxn00598_c0), EC 2.3.1.9, 2.3.1.16
   CoA + 3-Oxoadipyl-CoA => Acetyl-CoA + Succinyl-CoA  (cytosol)
   Genes: MAHDIM_08525 or MAHDIM_10125
   KEGG R00829; MetaNetX MNXR94967

2. acetyl-CoA:propanoyl-CoA 2-C-acetyltransferase (rxn00676_c0), EC 2.3.1.9, 2.3.1.16
   Acetyl-CoA + Propionyl-CoA <=> CoA + 2-Methylacetoacetyl-CoA  (cytosol)
   Genes: MAHDIM_08525 or MAHDIM_10125
   KEGG R00927; MetaNetX MNXR95195

3. butanoyl-CoA:acetyl-CoA C-butanoyltransferase (rxn00874_c0), EC 2.3.1.9, 2.3.1.16
   Acetyl-CoA + Butyryl-CoA <=> CoA + 3-Oxohexanoyl-CoA  (cytosol)
   Genes: MAHDIM_08525 or MAHDIM_10125
   KEGG R01177; MetaNetX MNXR95196

4. Octanoyl-CoA:acetyl-CoA C-acyltransferase (rxn02680_c0), EC 2.3.1.9, 2.3.1.16
   Acetyl-CoA + Octanoyl-CoA <=> CoA + 3-Oxodecanoyl-CoA  (cytosol)
   Genes: MAHDIM_08525 or MAHDIM_10125
   KEGG R03778; MetaNetX MNXR95198

5. myristoyl-CoA:acetylCoA C-myristoyltransferase (rxn02804_c0), EC 2.3.1.9, 2.3.1.16
   Acetyl-CoA + Myristoyl-CoA <=> CoA + 3-Oxopalmitoyl-CoA  (cytosol)
   Genes: MAHDIM_08525 or MAHDIM_10125
   KEGG R03991; MetaNetX MNXR95203

6. Decanoyl-CoA:acetyl-CoA C-acyltransferase (rxn03243_c0), EC 2.3.1.9, 2.3.1.16
   Acetyl-CoA + Decanoyl-CoA <=> CoA + 3-Oxododecanoyl-CoA  (cytosol)
   Genes: MAHDIM_08525 or MAHDIM_10125
   KEGG R04742; MetaNetX MNXR95200

7. Hexanoyl-CoA:acetyl-CoA C-acyltransferase (rxn03248_c0), EC 2.3.1.9, 2.3.1.16
   Acetyl-CoA + Hexanoyl-CoA <=> CoA + 3-Oxooctanoyl-CoA  (cytosol)
   Genes: MAHDIM_08525 or MAHDIM_10125
   KEGG R04747; MetaNetX MNXR109092

8. rxn03796 (rxn03796_c0), EC 2.3.1.9, 2.3.1.16
   CoA + Benzoyl acetyl-CoA <=> H+ + Acetyl-CoA + Benzoyl-CoA  (cytosol)
   Genes: MAHDIM_08525 or MAHDIM_10125
   KEGG R05506; MetaNetX MNXR109642

9. Acyl-CoA:acetyl-CoA C-acyltransferase (rxn05831_c0), EC 2.3.1.9, 2.3.1.16
   Acetyl-CoA + Acyl-CoA <=> CoA + 3-Oxoacyl-CoA  (cytosol)
   Genes: MAHDIM_08525 or MAHDIM_10125
   KEGG R00391; MetaNetX MNXR100928

10. Lauroyl-CoA:acetyl-CoA C-acyltransferase (rxn06510_c0), EC 2.3.1.9, 2.3.1.16
   Acetyl-CoA + Lauroyl-CoA <=> CoA + 3-Oxotetradecanoyl-CoA  (cytosol)
   Genes: MAHDIM_08525 or MAHDIM_10125
   KEGG R03858; MetaNetX MNXR95201

11. rxn07681 (rxn07681_c0), EC 2.3.1.9, 2.3.1.16
   Acetyl-CoA + OPC6-CoA <=> CoA + 3-Oxo-OPC8-CoA  (cytosol)
   Genes: MAHDIM_08525 or MAHDIM_10125
   KEGG R07891; MetaNetX MNXR111474

12. rxn07685 (rxn07685_c0), EC 2.3.1.9, 2.3.1.16
   Acetyl-CoA + OPC4-CoA <=> CoA + 3-Oxo-OPC6-CoA  (cytosol)
   Genes: MAHDIM_08525 or MAHDIM_10125
   KEGG R07895; MetaNetX MNXR111478

13. rxn07689 (rxn07689_c0), EC 2.3.1.9, 2.3.1.16
   Acetyl-CoA + (+)-7-Isojasmonic acid CoA <=> CoA + 3-Oxo-OPC4-CoA  (cytosol)
   Genes: MAHDIM_08525 or MAHDIM_10125
   KEGG R07899; MetaNetX MNXR111482

14. rxn07727 (rxn07727_c0), EC 2.3.1.9, 2.3.1.16
   Acetyl-CoA + (4Z,7Z,10Z,13Z,16Z,19Z)-Docosahexaenoyl-CoA <=> CoA + (6Z,9Z,12Z,15Z,18Z,21Z)-3-Oxotetracosahexa-6,9,12,15,18,21-enoyl-CoA  (cytosol)
   Genes: MAHDIM_08525 or MAHDIM_10125
   KEGG R07937; MetaNetX MNXR111520

15. rxn07743 (rxn07743_c0), EC 2.3.1.9, 2.3.1.16
   Acetyl-CoA + (4Z,7Z,10Z,13Z,16Z)-Docosapentaenoyl-CoA <=> CoA + (6Z,9Z,12Z,15Z,18Z)-3-Oxotetracosapenta-6,9,12,15,18-enoyl-CoA  (cytosol)
   Genes: MAHDIM_08525 or MAHDIM_10125
   KEGG R07953; MetaNetX MNXR111536

16. 7-methyl-3-oxo-6-octenoyl-CoA:acetyl-CoA C-acyltransferase (rxn07880_c0), EC 2.3.1.9, 2.3.1.16
   CoA + 7-Methyl-3-oxo-6-octenoyl-CoA <=> Acetyl-CoA + 5-Methylhex-4-enoyl-CoA  (cytosol)
   Genes: MAHDIM_08525 or MAHDIM_10125
   KEGG R08091; MetaNetX MNXR111670

17. 3-methylcrotonyl-CoA:acetyl-CoA C-acyltransferase (rxn07884_c0), EC 2.3.1.9, 2.3.1.16
   CoA + 5-Methyl-3-oxo-4-hexenoyl-CoA <=> H+ + Acetyl-CoA + Dimethylacryloyl-CoA  (cytosol)
   Genes: MAHDIM_08525 or MAHDIM_10125
   KEGG R08095; MetaNetX MNXR111674

18. acetyl-CoA C-acyltransferase, putative / 3-ketoacyl-CoA thiolase, putative (rxn03288_c0), EC 2.3.1.9, 2.3.1.16
   CoA + 3alpha,7alpha-Dihydroxy-5beta-24-oxocholestanoyl-CoA => Propionyl-CoA + Chenodeoxyglycocholoyl-CoA  (cytosol)
   Genes: MAHDIM_08525 or MAHDIM_10125

19. 3-ketoacyl-CoA thiolase (rxn08767_c0), EC 2.3.1.9, 2.3.1.16
   CoA + 3-Oxostearoyl-CoA => H+ + Acetyl-CoA + Palmitoyl-CoA  (cytosol)
   Genes: MAHDIM_08525 or MAHDIM_10125